One subsystem of Lactobacillus_johnsonii_MAG_01_testmultiplegenomes (TheMEMOLab/SalmonMicrobialGenomeAtlas_SMGA), a genome-scale metabolic model of Lactobacillus johnsonii: 31 reactions and 8 genes.

1. stearoyl-cardiolipin synthase
   2 Phosphatidylglycerol (dioctadecanoyl, n-C18:0) <=> cardiolipin (tetraoctadecanoyl, n-C18:0) + Glycerol  (cytosol)

2. diacylglycerol kinase (n-C18:0)
   1,2-Diacyl-sn-glycerol (dioctadecanoyl, n-C18:0) + ATP => ADP + proton + 1,2-dioctadecanoyl-sn-glycerol 3-phosphate  (cytosol)

3. cardiolipin hydrolase periplasm n C18 0
   proton + 1,2-dioctadecanoyl-sn-glycerol 3-phosphate + Phosphatidylglycerol (dioctadecanoyl, n-C18:0) => cardiolipin (tetraoctadecanoyl, n-C18:0) + Water  (cytosol)

4. CDP-diacylglycerol synthetase (n-C18:0), EC 2.7.7.41
   CTP + proton + 1,2-dioctadecanoyl-sn-glycerol 3-phosphate => CDP-1,2-dioctadecanoylglycerol + Diphosphate  (cytosol)

5. CDP-Diacylglycerol pyrophostatase (n-C18:0), EC 3.6.1.26
   CDP-1,2-dioctadecanoylglycerol + Water => CMP + 2 proton + 1,2-dioctadecanoyl-sn-glycerol 3-phosphate  (cytosol)

6. Phospholipase A2 (phosphatidate, n-C18:0)
   Water + 1,2-dioctadecanoyl-sn-glycerol 3-phosphate => 1-octadecanoyl-sn-glycerol 3-phosphate + proton + octadecanoate (n-C18:0)  (cytosol)

7. Lysophospholipase L1 (2-acylglycerophosphotidate, n-C18:0)
   1-octadecanoyl-sn-glycerol 3-phosphate + Water => Glycerol 3-phosphate + proton + octadecanoate (n-C18:0)  (cytosol)

8. glycerol-3-phosphate cytidylyltransferase, EC 2.7.7.39
   CTP + Glycerol 3-phosphate + proton => CDPglycerol + Diphosphate  (cytosol)
   Genes: Lactobacillus_johnsonii_MAG_01__testmultiplegenomes.RAST.CDS.749

9. Glycerol-3-Phosphate Dehydrogenase (NAD), EC 1.1.1.8, 1.1.1.94
   Glycerol 3-phosphate + Nicotinamide adenine dinucleotide <=> Dihydroxyacetone phosphate + proton + Nicotinamide adenine dinucleotide - reduced  (cytosol)
   Genes: Lactobacillus_johnsonii_MAG_01__testmultiplegenomes.RAST.CDS.552 or Lactobacillus_johnsonii_MAG_01__testmultiplegenomes.RAST.CDS.425

10. glycerol-3-phosphate dehydrogenase (NADP), EC 1.1.1.94
   Glycerol 3-phosphate + Nicotinamide adenine dinucleotide phosphate => Dihydroxyacetone phosphate + proton + Nicotinamide adenine dinucleotide phosphate - reduced  (cytosol)
   Genes: Lactobacillus_johnsonii_MAG_01__testmultiplegenomes.RAST.CDS.552 or Lactobacillus_johnsonii_MAG_01__testmultiplegenomes.RAST.CDS.425

11. Phosphatidylglycerol synthase (n-C12:0), EC 2.7.8.5
   CDP-1,2-didodecanoylglycerol + Glycerol 3-phosphate => CMP + proton + Phosphatidylglycerophosphate (didodecanoyl, n-C12:0)  (cytosol)
   Genes: Lactobacillus_johnsonii_MAG_01__testmultiplegenomes.RAST.CDS.539

12. Phosphatidylglycerol synthase (n-C14:0)
   CDP-1,2-ditetradecanoylglycerol + Glycerol 3-phosphate => CMP + proton + Phosphatidylglycerophosphate (ditetradecanoyl, n-C14:0)  (cytosol)
   Genes: Lactobacillus_johnsonii_MAG_01__testmultiplegenomes.RAST.CDS.539

13. Phosphatidylglycerol synthase (n-C14:1)
   CDP-1,2-ditetradec-7-enoylglycerol + Glycerol 3-phosphate => CMP + proton + Phosphatidylglycerophosphate (ditetradec-7-enoyl, n-C14:1)  (cytosol)
   Genes: Lactobacillus_johnsonii_MAG_01__testmultiplegenomes.RAST.CDS.539

14. Phosphatidylglycerol synthase (n-C16:0), EC 2.7.8.5
   CDP-1,2-dihexadecanoylglycerol + Glycerol 3-phosphate => CMP + proton + Phosphatidylglycerophosphate (dihexadecanoyl, n-C16:0)  (cytosol)
   Genes: Lactobacillus_johnsonii_MAG_01__testmultiplegenomes.RAST.CDS.539

15. Phosphatidylglycerol synthase (n-C16:1), EC 2.7.8.5
   CDP-1,2-dihexadec-9-enoylglycerol + Glycerol 3-phosphate => CMP + proton + Phosphatidylglycerophosphate (dihexadec-9-enoyl, n-C16:1)  (cytosol)
   Genes: Lactobacillus_johnsonii_MAG_01__testmultiplegenomes.RAST.CDS.539

16. Phosphatidylglycerol synthase (n-C18:0), EC 2.7.8.5
   CDP-1,2-dioctadecanoylglycerol + Glycerol 3-phosphate => CMP + proton + Phosphatidylglycerophosphate (dioctadecanoyl, n-C18:0)  (cytosol)
   Genes: Lactobacillus_johnsonii_MAG_01__testmultiplegenomes.RAST.CDS.539

17. Phosphatidylglycerol synthase (n-C18:1), EC 2.7.8.5
   CDP-1,2-dioctadec-11-enoylglycerol + Glycerol 3-phosphate => CMP + proton + Phosphatidylglycerophosphate (dioctadec-11-enoyl, n-C18:1)  (cytosol)
   Genes: Lactobacillus_johnsonii_MAG_01__testmultiplegenomes.RAST.CDS.539

18. anteisopentadecanoyl-CDPdiacylglycerolsn-glycerol-3-phosphate 3-phosphatidyltransferase
   CDP-1,2-dianteisopentadecanoylglycerol (12-methyl-tetradecanoyl, anteiso-C15) + Glycerol 3-phosphate => CMP + proton + Phosphatidylglycerophosphate (12-methyl-tetradecanoyl, anteiso-C15)  (cytosol)
   Genes: Lactobacillus_johnsonii_MAG_01__testmultiplegenomes.RAST.CDS.539

19. anteisoheptadecanoyl-CDPdiacylglycerolsn-glycerol-3-phosphate 3-phosphatidyltransferase
   CDP-1,2-dianteisoheptadecanoylglycerol (14-methyl-hexadecanoyl, anteiso-C17) + Glycerol 3-phosphate => CMP + proton + Phosphatidylglycerophosphate (14-methyl-hexadecanoyl, anteiso-C17)  (cytosol)
   Genes: Lactobacillus_johnsonii_MAG_01__testmultiplegenomes.RAST.CDS.539

20. isotetradecanoyl-CDPdiacylglycerolsn-glycerol-3-phosphate 3-phosphatidyltransferase
   CDP-1,2-diisotetradecanoylglycerol (12-methyl-tridecanoyl, iso-C14) + Glycerol 3-phosphate => CMP + proton + Phosphatidylglycerophosphate (12-methyltridecanoyl, iso-C14)  (cytosol)
   Genes: Lactobacillus_johnsonii_MAG_01__testmultiplegenomes.RAST.CDS.539

21. isopentadecanoyl-CDPdiacylglycerolsn-glycerol-3-phosphate 3-phosphatidyltransferase
   CDP-1,2-diisopentadecanoylglycerol (13-methyl-tetradecanoyl, iso-C15) + Glycerol 3-phosphate => CMP + proton + Phosphatidylglycerophosphate (13-methyltetradecanoyl, iso-C15)  (cytosol)
   Genes: Lactobacillus_johnsonii_MAG_01__testmultiplegenomes.RAST.CDS.539

22. isohexadecanoyl-CDPdiacylglycerolsn-glycerol-3-phosphate 3-phosphatidyltransferase
   CDP-1,2-diisohexadecanoylglycerol (14-methyl-pentadecanoyl, iso-C16) + Glycerol 3-phosphate => CMP + proton + Phosphatidylglycerophosphate (14-methylpentadecanoyl, iso-C16)  (cytosol)
   Genes: Lactobacillus_johnsonii_MAG_01__testmultiplegenomes.RAST.CDS.539

23. isoheptadecanoyl-CDPdiacylglycerolsn-glycerol-3-phosphate 3-phosphatidyltransferase
   CDP-1,2-diisoheptadecanoylglycerol (15-methyl-hexadecanoyl, iso-C17) + Glycerol 3-phosphate => CMP + proton + Phosphatidylglycerophosphate (15-methyl-hexadecanoyl, iso-C17)  (cytosol)
   Genes: Lactobacillus_johnsonii_MAG_01__testmultiplegenomes.RAST.CDS.539

24. Phosphatidylserine syntase (n-C18:0), EC 2.7.8.8
   CDP-1,2-dioctadecanoylglycerol + L-serine => CMP + proton + phosphatidylserine (dioctadecanoyl, n-C18:0)  (cytosol)

25. Phosphatidylserine decarboxylase (n-C18:0), EC 4.1.1.65
   proton + phosphatidylserine (dioctadecanoyl, n-C18:0) => Carbon dioxide + phosphatidylethanolamine (dioctadecanoyl, n-C18:0)  (cytosol)

26. Glycerophosphodiester Phosphodiesterase (Glycerophosphocholine), EC 3.1.4.2, 3.1.4.46
   sn-Glycero-3-phosphocholine + Water => Choline + Glycerol 3-phosphate + proton  (cytosol)
   Genes: Lactobacillus_johnsonii_MAG_01__testmultiplegenomes.RAST.CDS.657 or Lactobacillus_johnsonii_MAG_01__testmultiplegenomes.RAST.CDS.143 or Lactobacillus_johnsonii_MAG_01__testmultiplegenomes.RAST.CDS.656

27. Glycerophosphodiester phosphodiesterase (Glycerophosphoethanolamine), EC 3.1.4.2, 3.1.4.46
   sn-Glycero-3-phosphoethanolamine + Water => Ethanolamine + Glycerol 3-phosphate + proton  (cytosol)
   Genes: Lactobacillus_johnsonii_MAG_01__testmultiplegenomes.RAST.CDS.657 or Lactobacillus_johnsonii_MAG_01__testmultiplegenomes.RAST.CDS.143 or Lactobacillus_johnsonii_MAG_01__testmultiplegenomes.RAST.CDS.656

28. Glycerophosphodiester phosphodiesterase (Glycerophosphoserine), EC 3.1.4.46
   Glycerophosphoserine + Water => Glycerol 3-phosphate + proton + L-serine  (cytosol)
   Genes: Lactobacillus_johnsonii_MAG_01__testmultiplegenomes.RAST.CDS.656 or Lactobacillus_johnsonii_MAG_01__testmultiplegenomes.RAST.CDS.657 or Lactobacillus_johnsonii_MAG_01__testmultiplegenomes.RAST.CDS.143

29. Glycerophosphodiester phosphodiesterase (Glycerophosphoglycerol), EC 3.1.4.46
   Glycerophosphoglycerol + Water => Glycerol 3-phosphate + Glycerol + proton  (cytosol)
   Genes: Lactobacillus_johnsonii_MAG_01__testmultiplegenomes.RAST.CDS.656 or Lactobacillus_johnsonii_MAG_01__testmultiplegenomes.RAST.CDS.143 or Lactobacillus_johnsonii_MAG_01__testmultiplegenomes.RAST.CDS.657

30. Malonyl-ACP synthase
   Acetoacetyl-ACP + Carbon dioxide + Coenzyme A => Acetyl-CoA + proton + Malonyl-[acyl-carrier protein]  (cytosol)

31. stearyl-ACP[acyl-carrier-protein] transferase
   Coenzyme A + Octadecanoyl-ACP (n-C18:0ACP) <=> acyl carrier protein + Stearoyl-CoA (n-C18:0CoA)  (cytosol)
   Genes: Lactobacillus_johnsonii_MAG_01__testmultiplegenomes.RAST.CDS.359

Subsystem: Glycerophospholipid metabolism